Lactobacillus casei UW4 (Tjmoutinho/Lactobacillus): Valine, leucine and isoleucine degradation
Organism: Lacticaseibacillus casei UW4
13 reactions and 5 genes.
The model file names no subsystems; reactions are grouped by the subsystem or pathway that their identifiers have in BiGG, VMH, KEGG or MetaCyc, so a group may be only a fragment of its pathway.

- Dihydrolipoamide + Isobutyryl-CoA ⇌ CoA + S-(2-Methylpropionyl)-dihydrolipoamide in the cytosol. 2-methylpropanoyl-CoA:enzyme N6-(dihydrolipoyl)lysine S-(2-methylpropanoyl)transferase (EC 2.3.1.168), encoded by 1051661_._4_._peg_._137.
- Lipoamide + 2-Methyl-1-hydroxypropyl-TPP ⇌ TPP + S-(2-Methylpropionyl)-dihydrolipoamide in the cytosol. rxn07431 (EC 1.2.4.4), encoded by 1051661_._4_._peg_._138 and 1051661_._4_._peg_._139.
- TPP + H+ + 3MOP → CO2 + 2-Methyl-1-hydroxybutyl-TPP in the cytosol. rxn07434 (EC 1.2.4.4), encoded by 1051661_._4_._peg_._138 and 1051661_._4_._peg_._139.
- Lipoamide + 2-Methyl-1-hydroxybutyl-TPP ⇌ TPP + S-(2-Methylbutanoyl)-dihydrolipoamide-E in the cytosol. rxn07435 (EC 1.2.4.4), encoded by 1051661_._4_._peg_._138 and 1051661_._4_._peg_._139.
- Lipoamide + 3-Methyl-1-hydroxybutyl-TPP ⇌ TPP + S-(3-Methylbutanoyl)-dihydrolipoamide-E in the cytosol. rxn07433 (EC 1.2.4.4), encoded by 1051661_._4_._peg_._138 and 1051661_._4_._peg_._139.
- TPP + H+ + 3-Methyl-2-oxobutanoate → CO2 + 2-Methyl-1-hydroxypropyl-TPP in the cytosol. rxn07430 (EC 1.2.4.4), encoded by 1051661_._4_._peg_._138 and 1051661_._4_._peg_._139.
- TPP + H+ + 4MOP → CO2 + 3-Methyl-1-hydroxybutyl-TPP in the cytosol. rxn07432 (EC 1.2.4.4), encoded by 1051661_._4_._peg_._138 and 1051661_._4_._peg_._139.
- Dihydrolipoamide + Isovaleryl-CoA ⇌ CoA + S-(3-Methylbutanoyl)-dihydrolipoamide-E in the cytosol. 3-methylbutanoyl-CoA:enzyme N6-(dihydrolipoyl)lysine S-(3-methylbutanoyl)transferase (EC 2.3.1.168), encoded by 1051661_._4_._peg_._137.
- Dihydrolipoamide + 2-Methylbutyryl-CoA ⇌ CoA + S-(2-Methylbutanoyl)-dihydrolipoamide-E in the cytosol. (S)-2-methylbutanoyl-CoA:enzyme N6-(dihydrolipoyl)lysine S-(2-methylbutanoyl)transferase (EC 2.3.1.168), encoded by 1051661_._4_._peg_._137.
- 2-Oxoglutarate + L-Isoleucine ⇌ L-Glutamate + 3MOP in the cytosol. L-Isoleucine:2-oxoglutarate aminotransferase (EC 2.6.1.42), encoded by 1051661_._4_._peg_._406.
- 2-Oxoglutarate + L-Valine ⇌ L-Glutamate + 3-Methyl-2-oxobutanoate in the cytosol. L-Valine:2-oxoglutarate aminotransferase (EC 2.6.1.42, 2.6.1.6), encoded by 1051661_._4_._peg_._406.
- 2-Oxoglutarate + L-Leucine ⇌ L-Glutamate + 4MOP in the cytosol. L-Leucine:2-oxoglutarate aminotransferase (EC 2.6.1.42, 2.6.1.6, 2.6.1.67), encoded by 1051661_._4_._peg_._406.
- Acetyl-CoA + Propionyl-CoA ⇌ CoA + 2-Methylacetoacetyl-CoA in the cytosol. acetyl-CoA:propanoyl-CoA 2-C-acetyltransferase (EC 2.3.1.16, 2.3.1.9), encoded by 1051661_._4_._peg_._1763.

Genes: 1051661_._4_._peg_._138, 1051661_._4_._peg_._139, 1051661_._4_._peg_._137, 1051661_._4_._peg_._406, 1051661_._4_._peg_._1763